Lipopolysaccharide biosynthesis - Acidovorax sp. FHTAMBA
KEGG pathway acix00540
Organism: Acidovorax sp. FHTAMBA (Prokaryotes > Bacteria > Betaproteobacteria > Acidovorax)
Projected from a reference pathway through KEGG orthologs, so not all of it need apply to this organism.
Only part of this genome's gene assignments is listed here.
Class: Metabolism > Glycan biosynthesis and metabolism

[Reactions]
- UDP-3-O-(3-hydroxytetradecanoyl)-N-acetylglucosamine => UDP-3-O-(3-hydroxytetradecanoyl)-D-glucosamine. UDP-3-O-(3-hydroxytetradecanoyl)-N-acetylglucosamine + H2O <=> UDP-3-O-(3-hydroxytetradecanoyl)-D-glucosamine + Acetate (R04587, EC 3.5.1.108). Catalysed by UDP-3-O-[3-hydroxymyristoyl] N-acetylglucosamine deacetylase: lpxC (AAFF19_05115).
- UDP-2,3-bis(3-hydroxytetradecanoyl)glucosamine + Lipid X => Lipid A disaccharide. UDP-2,3-bis(3-hydroxytetradecanoyl)glucosamine + Lipid X <=> UDP + Lipid A disaccharide (R04606, EC 2.4.1.182). Catalysed by lipid-A-disaccharide synthase: lpxB (AAFF19_15560).
